AGORA2 Escherichia coli H730: CoA synthesis
Organism: Escherichia coli H730
13 reactions and 12 genes.

- ATP + pantetheine <-> ADP + H+ + Pantetheine 4-phosphate in the cytosol. ATP:Pantothenate 4-Phosphotransferase (EC 2.7.1.33), encoded by 656413.3.3074_7.peg or 656413.3.3266_7.peg.
- ATP + H+ + Pantetheine 4-phosphate -> Dephospho-CoA + Diphosphate in the cytosol. Phosphopantetheine Adenylyltransferase (Ec 2.7.7.3), encoded by 656413.3.2687_15.peg.
- ATP + Dephospho-CoA -> ADP + CoA + H+ in the cytosol. Dephospho Coenzyme A Kinase (EC 2.7.1.24), encoded by 656413.3.454_12.peg.
- 2-Dehydropantoate <-> 3-methyl-2-oxobutanoate + formaldehyde in the cytosol. 2 dehydropantoate formaldehyde lyase 3 methyl 2 oxobutanoate forming, encoded by ESSG_RS09190.
- 3-methyl-2-oxobutanoate + H2O + 5,10-Methylenetetrahydrofolate -> 2-Dehydropantoate + 5,6,7,8-Tetrahydrofolate in the cytosol. 3-methyl-2-oxobutanoate hydroxymethyltransferase (EC 2.1.2.11), encoded by 656413.3.486.peg.
- 2-Dehydropantoate + H+ + NADPH -> NADP+ + (R)-Pantoate in the cytosol. 2-dehydropantoate 2-reductase (EC 1.1.1.169), encoded by 656413.3.793.peg.
- beta-alanine + ATP + (R)-Pantoate -> AMP + H+ + (R)-Pantothenate + Diphosphate in the cytosol. pantothenate synthase (EC 6.3.2.1), encoded by 656413.3.485.peg.
- ATP + (R)-Pantothenate -> D-4-Phosphopantothenate + ADP + H+ in the cytosol. Pantothenate Kinase (EC 2.7.1.33), encoded by 656413.3.3074_7.peg or 656413.3.3266_7.peg.
- D-4-Phosphopantothenate + ATP + L-cysteine -> N-((R)-4-Phosphopantothenoyl)-L-cysteine + AMP + H+ + Diphosphate in the cytosol. Phosphopantothenate-Cysteine Ligase (EC 6.3.2.-, 6.3.2.5), encoded by ESSG_RS11195.
- N-((R)-4-Phosphopantothenoyl)-L-cysteine + H+ -> CO2 + Pantetheine 4-phosphate in the cytosol. Phosphopantothenoylcysteine Decarboxylase (EC 4.1.1.36), encoded by 656413.3.2692.peg.
- D-4-Phosphopantothenate + CTP + L-cysteine -> N-((R)-4-Phosphopantothenoyl)-L-cysteine + CMP + H+ + Diphosphate in the cytosol. (R)-4-Phosphopantothenate:L-Cysteine Ligase Ec:6.3.2.5, encoded by 656413.3.2692.peg.
- apoprotein + CoA -> acyl carrier protein + H+ + adenosine 3,5-bismonophosphate(4-) in the cytosol. acyl-carrier protein synthase (EC 2.7.8.7), encoded by ESSG_RS06820.
- acyl carrier protein + H2O -> apoprotein + H+ + Pantetheine 4-phosphate in the cytosol. [acyl-carrier-protein] phosphodiesterase (EC 3.1.4.14), encoded by ESSG_RS20275.

Genes: ESSG_RS09190, ESSG_RS06820, ESSG_RS20275, 656413.3.454_12.peg, 656413.3.793.peg, 656413.3.486.peg, 656413.3.485.peg, 656413.3.3074_7.peg, 656413.3.3266_7.peg, 656413.3.2692.peg, ESSG_RS11195, 656413.3.2687_15.peg